BiGGr 1441627_14: Reactions with no subsystem (part 3 of 4)
Organism: Escherichia coli str. Sanji (genome 1441627.14)
580 reactions and 258 genes.

283. acetyl-CoA:L-phenylalanine N-acetyltransferase
   acetyl-CoA(4-) + L-phenylalanine zwitterion -> Ecoli_panGEMs__C03519 + coenzyme A(4-)  (cytosol)
   Genes: CNLHDLOB_03560

284. Rhamanosyl-N-acetylglucosamyl-undecaprenyl diphosphate O-acetyltransferase (LPS O16 antigen biosynthesis)
   acetyl-CoA(4-) + Rhamanosyl-N-acetylglucosamyl-undecaprenyl diphosphate -> O-acetyl-rhamanosyl-N-acetylglucosamyl-undecaprenyl diphosphate + coenzyme A(4-)  (cytosol)
   Genes: GAP

285. Glucosyltransferase I (LPS O16 antigen biosynthesis)
   O-acetyl-rhamanosyl-N-acetylglucosamyl-undecaprenyl diphosphate + UDP-alpha-D-glucose(2-) -> Glucosyl-O-acetyl-rhamanosyl-N-acetylglucosamyl-undecaprenyl diphosphate + hydron + UDP(3-)  (cytosol)
   Genes: GAP

286. Galactofuranosyltransferase (LPS O16 antigen biosynthesis)
   Glucosyl-O-acetyl-rhamanosyl-N-acetylglucosamyl-undecaprenyl diphosphate + UDP-alpha-D-galactofuranose(2-) -> Galactofuranosyl-glucosyl-O-acetyl-rhamanosyl-N-acetylglucosamyl-undecaprenyl diphosphate + hydron + UDP(3-)  (cytosol)
   Genes: GAP

287. Glucosyltransferase II (LPS O16 antigen biosynthesis)
   Galactofuranosyl-glucosyl-O-acetyl-rhamanosyl-N-acetylglucosamyl-undecaprenyl diphosphate + UDP-alpha-D-glucose(2-) -> hydron + O16 antigen undecaprenyl diphosphate + UDP(3-)  (cytosol)

288. Poly-?-1,6-N-acetyl-D-glucosamine synthase
   Poly-?-1,6-N-acetyl-D-glucosamine + UDP(3-) <-> UDP-N-acetyl-alpha-D-glucosamine(2-)  (cytosol)
   Genes: CNLHDLOB_01084 and CNLHDLOB_01085

289. Acylphosphatase (C14:0)
   water + Tetradecanoyl-phosphate (n-C14:0) -> 2 hydron + hydrogenphosphate + tetradecanoate  (cytosol)
   Genes: CNLHDLOB_01031

290. 2-acyl-glycerophospho-ethanolamine acyltransferase (n-C14:0)
   PE(0:0/14:0) + ATP(4-) + tetradecanoate -> adenosine 5'-monophosphate(2-) + Phosphatidylethanolamine (ditetradecanoyl, n-C14:0) + diphosphate(3-)  (cytosol)
   Genes: CNLHDLOB_02852

291. 2-acyl-glycerophospho-glycerol acyltransferase (n-C14:0)
   2-Acyl-sn-glycero-3-phosphoglycerol (n-C14:0) + ATP(4-) + tetradecanoate -> adenosine 5'-monophosphate(2-) + Phosphatidylglycerol (ditetradecanoyl, n-C14:0) + diphosphate(3-)  (cytosol)
   Genes: CNLHDLOB_02852

292. Lysophospholipase L2 (acyltransferase, 2-acyl-glycerophosphoglycerol, n-C14:0)
   2-Acyl-sn-glycero-3-phosphoglycerol (n-C14:0) + Phosphatidylglycerol (ditetradecanoyl, n-C14:0) -> Acyl phosphatidylglycerol (n-C14:0) + sn-glycero-3-phosphoglycerol(1-)  (cytosol)
   Genes: CNLHDLOB_03955

293. Lysophospholipase L2 (acyltransferase, 2-acyl-glycerophosphoethanolamine, n-C14:0)
   PE(0:0/14:0) + Phosphatidylglycerol (ditetradecanoyl, n-C14:0) -> Acyl phosphatidylglycerol (n-C14:0) + glycerophosphatidylethanolamine  (cytosol)
   Genes: CNLHDLOB_03955

294. SUF Cysteine desulfuration
   L-cysteine zwitterion + SufSE sulfur acceptor complex -> L-alanine + SufSE with bound sulfur  (cytosol)
   Genes: CNLHDLOB_01728 and CNLHDLOB_01727

295. Ferrichrome reductase
   FADH2(2-) + 2 Ferrichrome -> Flavin adenine dinucleotide oxidized + 2 iron(2+) + 2 Ferrichrome minus Fe(III) + 2 hydron  (cytosol)

296. Aerobactin reductase
   2 Aerobactin + FADH2(2-) -> 2 aerobactinate(3-) + Flavin adenine dinucleotide oxidized + 2 iron(2+) + 2 hydron  (cytosol)

297. Ferroxamine reductase
   FADH2(2-) + 2 Generic ferrioxamine-Fe-III -> Flavin adenine dinucleotide oxidized + 2 iron(2+) + 2 Ferroxamine minus Fe(3) + 2 hydron  (cytosol)
   Genes: CNLHDLOB_04632

298. Fe(III)hydroxamate reductase
   FADH2(2-) + 2 Fe(III)hydroxamate -> Flavin adenine dinucleotide oxidized + 2 iron(2+) + 2 Fe(III)hydoxamate, unloaded + 2 hydron  (cytosol)

299. Coprogen(Fe(III)) reductase
   2 Coprogen + FADH2(2-) -> 2 Coprogen unloaded (no Fe(III)) + Flavin adenine dinucleotide oxidized + 2 iron(2+) + 2 hydron  (cytosol)

300. Acyl-CoA dehydrogenase (hexadecanoyl-CoA)
   Flavin adenine dinucleotide oxidized + palmitoyl-CoA(4-) <-> FADH2(2-) + (E)-hexadec-2-enoyl-CoA(4-)  (cytosol)
   Genes: CNLHDLOB_00239

301. Acyl-CoA dehydrogenase (octadecanoyl-CoA)
   Flavin adenine dinucleotide oxidized + stearoyl-CoA(4-) <-> FADH2(2-) + trans-2-octadecenoyl-CoA(4-)  (cytosol)
   Genes: CNLHDLOB_00239

302. Acyl-CoA dehydrogenase (dodecanoyl-CoA)
   lauroyl-CoA(4-) + Flavin adenine dinucleotide oxidized <-> trans-dodec-2-enoyl-CoA(4-) + FADH2(2-)  (cytosol)
   Genes: CNLHDLOB_00239

303. Acyl-CoA dehydrogenase (octanoyl-CoA)
   Flavin adenine dinucleotide oxidized + octanoyl-CoA(4-) <-> FADH2(2-) + trans-oct-2-enoyl-CoA(4-)  (cytosol)
   Genes: CNLHDLOB_00239

304. Acyl-CoA dehydrogenase (hexanoyl-CoA)
   Flavin adenine dinucleotide oxidized + hexanoyl-CoA(4-) <-> FADH2(2-) + trans-hex-2-enoyl-CoA(4-)  (cytosol)
   Genes: CNLHDLOB_00239

305. Acyl-CoA dehydrogenase (decanoyl-CoA)
   decanoyl-CoA(4-) + Flavin adenine dinucleotide oxidized <-> trans-dec-2-enoyl-CoA(4-) + FADH2(2-)  (cytosol)
   Genes: CNLHDLOB_00239

306. Acyl-CoA dehydrogenase (tetradecanoyl-CoA)
   Flavin adenine dinucleotide oxidized + myristoyl-CoA(4-) <-> FADH2(2-) + trans-tetradec-2-enoyl-CoA(4-)  (cytosol)
   Genes: CNLHDLOB_00239

307. Acyl-CoA dehydrogenase (butanoyl-CoA)
   crotonoyl-CoA(4-) + FADH2(2-) -> butyryl-CoA(4-) + Flavin adenine dinucleotide oxidized  (cytosol)
   Genes: CNLHDLOB_01743

308. Acyl-CoA dehydrogenase (butanoyl-CoA)
   butyryl-CoA(4-) + Flavin adenine dinucleotide oxidized -> crotonoyl-CoA(4-) + FADH2(2-)  (cytosol)
   Genes: CNLHDLOB_00239

309. Acylphosphatase (C18:0)
   water + Octadecanoyl-phosphate (n-C18:0) -> 2 hydron + octadecanoate + hydrogenphosphate  (cytosol)
   Genes: CNLHDLOB_01031

310. 2-acyl-glycerophospho-glycerol acyltransferase (n-C18:0)
   2-Acyl-sn-glycero-3-phosphoglycerol (n-C18:0) + ATP(4-) + octadecanoate -> adenosine 5'-monophosphate(2-) + Phosphatidylglycerol (dioctadecanoyl, n-C18:0) + diphosphate(3-)  (cytosol)
   Genes: CNLHDLOB_02852

311. Phosphatidylglycerol synthase (n-C14:1)
   CDP-1,2-ditetradec-7-enoylglycerol + sn-glycerol 3-phosphate(2-) -> cytidine 5'-monophosphate(2-) + hydron + Phosphatidylglycerophosphate (ditetradec-7-enoyl, n-C14:1)  (cytosol)
   Genes: CNLHDLOB_01958

312. Phosphatidylglycerol phosphate phosphatase (n-C14:1)
   water + Phosphatidylglycerophosphate (ditetradec-7-enoyl, n-C14:1) -> Phosphatidylglycerol (ditetradec-7-enoyl, n-C14:1) + hydrogenphosphate  (cytosol)
   Genes: CNLHDLOB_00490 or CNLHDLOB_01383

313. Phosphatidylserine syntase (n-C14:1)
   CDP-1,2-ditetradec-7-enoylglycerol + L-serine -> cytidine 5'-monophosphate(2-) + hydron + Phosphatidylserine (ditetradec-7-enoyl, n-C14:1)  (cytosol)
   Genes: CNLHDLOB_02631

314. Phosphatidylserine syntase (n-C18:0)
   CDP-1,2-dioctadecanoylglycerol + L-serine -> cytidine 5'-monophosphate(2-) + hydron + Phosphatidylserine (dioctadecanoyl, n-C18:0)  (cytosol)
   Genes: CNLHDLOB_02631

315. CDP-Diacylglycerol pyrophostatase (n-C18:0)
   CDP-1,2-dioctadecanoylglycerol + water -> cytidine 5'-monophosphate(2-) + 2 hydron + 1,2-dioctadecanoyl-sn-glycerol 3-phosphate  (cytosol)
   Genes: CNLHDLOB_04100

316. Phosphatidate phosphatase (n-C18:0)
   water + 1,2-dioctadecanoyl-sn-glycerol 3-phosphate -> 1,2-dioctadecanoyl-sn-glycerol + hydrogenphosphate  (cytosol)
   Genes: CNLHDLOB_01383

317. Diacylglycerol kinase (n-C18:0)
   1,2-dioctadecanoyl-sn-glycerol + ATP(4-) -> ADP(3-) + hydron + 1,2-dioctadecanoyl-sn-glycerol 3-phosphate  (cytosol)
   Genes: CNLHDLOB_04227

318. CDP-Diacylglycerol pyrophostatase (n-C14:0)
   CDP-1,2-ditetradecanoylglycerol + water -> cytidine 5'-monophosphate(2-) + 2 hydron + 1,2-dimyrsitoylphosphatidate(2-)  (cytosol)
   Genes: CNLHDLOB_04100

319. Phosphatidylglycerol synthase (n-C14:0)
   CDP-1,2-ditetradecanoylglycerol + sn-glycerol 3-phosphate(2-) -> cytidine 5'-monophosphate(2-) + hydron + Phosphatidylglycerophosphate (ditetradecanoyl, n-C14:0)  (cytosol)
   Genes: CNLHDLOB_01958

320. Phosphatidylglycerol phosphate phosphatase (n-C14:0)
   water + Phosphatidylglycerophosphate (ditetradecanoyl, n-C14:0) -> Phosphatidylglycerol (ditetradecanoyl, n-C14:0) + hydrogenphosphate  (cytosol)
   Genes: CNLHDLOB_00490 or CNLHDLOB_01383

321. Lipid A disaccaride synthase
   lipid X(2-) + UDP-2,3-bis(3-hydroxytetradecanoyl)glucosamine -> hydron + 2,3,2',3'-tetrakis(3-hydroxytetradecanoyl)-alpha-D-glucosaminyl-1,6-beta-D-glucosamine 1-phosphate(2-) + UDP(3-)  (cytosol)
   Genes: CNLHDLOB_00177

322. 3-hydroxyacyl-[acyl-carrier-protein] dehydratase (n-C14:0)
   (R)-3-Hydroxytetradecanoyl-[acyl-carrier protein] -> water + Trans-Tetradec-2-enoyl-[acyl-carrier protein]  (cytosol)
   Genes: CNLHDLOB_01017 or CNLHDLOB_00175

323. Phosphatidylglycerol synthase (n-C18:1)
   CDP-1,2-dioctadec-11-enoylglycerol + sn-glycerol 3-phosphate(2-) -> cytidine 5'-monophosphate(2-) + hydron + Phosphatidylglycerophosphate (dioctadec-11-enoyl, n-C18:1)  (cytosol)
   Genes: CNLHDLOB_01958

324. Phosphatidylglycerol phosphate phosphatase (n-C18:1)
   water + Phosphatidylglycerophosphate (dioctadec-11-enoyl, n-C18:1) -> Phosphatidylglycerol (dioctadec-11-enoyl, n-C18:1) + hydrogenphosphate  (cytosol)
   Genes: CNLHDLOB_01383 or CNLHDLOB_00490

325. Lysophospholipase L2 (acyltransferase, 2-acyl-glycerophosphoglycerol, n-C18:1)
   2-Acyl-sn-glycero-3-phosphoglycerol (n-C18:1) + Phosphatidylglycerol (dioctadec-11-enoyl, n-C18:1) -> Acyl phosphatidylglycerol (n-C18:1) + sn-glycero-3-phosphoglycerol(1-)  (cytosol)
   Genes: CNLHDLOB_03955

326. Lysophospholipase L2 (acyltransferase, 2-acyl-glycerophosphoethanolamine, n-C18:1)
   2-Acyl-sn-glycero-3-phosphoethanolamine (n-C18:1) + Phosphatidylglycerol (dioctadec-11-enoyl, n-C18:1) -> Acyl phosphatidylglycerol (n-C18:1) + glycerophosphatidylethanolamine  (cytosol)
   Genes: CNLHDLOB_03955

327. Cyclopropane fatty acid synthase (Phosphatidylglycerol, n-C18:0)
   2 (S)-S-adenosyl-L-methionine + Phosphatidylglycerol (dioctadec-11-enoyl, n-C18:1) -> 2 S-adenosyl-L-homocysteine zwitterion + Cyclopropane phosphatidylglycerol (dioctadec-11,12-cyclo-anoyl, n-C18:0 cyclo) + 2 hydron  (cytosol)
   Genes: CNLHDLOB_01709

328. Phosphatidylserine syntase (n-C18:1)
   CDP-1,2-dioctadec-11-enoylglycerol + L-serine -> cytidine 5'-monophosphate(2-) + hydron + Phosphatidylserine (dioctadec-11-enoyl, n-C18:1)  (cytosol)
   Genes: CNLHDLOB_02631

329. Ribonucleoside-diphosphate reductase (GDP) (glutaredoxin)
   GDP(3-) + Glutaredoxin (reduced) -> dGDP(3-) + Glutaredoxin (oxidized) + water  (cytosol)
   Genes: (CNLHDLOB_00912 and CNLHDLOB_02689 and CNLHDLOB_02690) or (CNLHDLOB_02689 and CNLHDLOB_02690 and CNLHDLOB_01124) or (CNLHDLOB_02689 and CNLHDLOB_02690 and CNLHDLOB_01701) or (CNLHDLOB_02689 and CNLHDLOB_02690 and CNLHDLOB_03738)

330. Phosphatidylserine syntase (n-C16:1)
   CDP-1,2-dihexadec-9-enoylglycerol + L-serine -> cytidine 5'-monophosphate(2-) + hydron + Phosphatidylserine (dihexadec-9-enoyl, n-C16:1)  (cytosol)
   Genes: CNLHDLOB_02631

331. Phosphatidylglycerol synthase (n-C16:1)
   CDP-1,2-dihexadec-9-enoylglycerol + sn-glycerol 3-phosphate(2-) -> cytidine 5'-monophosphate(2-) + hydron + Phosphatidylglycerophosphate (dihexadec-9-enoyl, n-C16:1)  (cytosol)
   Genes: CNLHDLOB_01958

332. Phosphatidylglycerol phosphate phosphatase (n-C16:1)
   water + Phosphatidylglycerophosphate (dihexadec-9-enoyl, n-C16:1) -> Phosphatidylglycerol (dihexadec-9-enoyl, n-C16:1) + hydrogenphosphate  (cytosol)
   Genes: CNLHDLOB_00490 or CNLHDLOB_01383

333. FMNH2-dependent monooxygenase (butanesulfonate)
   butane-1-sulfonate + FMNH2(2-) + dioxygen -> butanal + FMN + water + hydron + sulfite  (cytosol)
   Genes: CNLHDLOB_00998

334. Fe(III)hydroxamate reductase
   2 Fe(III)hydroxamate + FMNH2(2-) -> 2 iron(2+) + 2 Fe(III)hydoxamate, unloaded + FMN + 2 hydron  (cytosol)

335. FMNH2-dependent monooxygenase (sulfoacetate)
   FMNH2(2-) + dioxygen + sulfonatoacetate -> FMN + glyoxylate + water + hydron + sulfite  (cytosol)
   Genes: CNLHDLOB_00998

336. Ferrichrome reductase
   2 Ferrichrome + FMNH2(2-) -> 2 iron(2+) + 2 Ferrichrome minus Fe(III) + FMN + 2 hydron  (cytosol)

337. Aerobactin reductase
   2 Aerobactin + FMNH2(2-) -> 2 aerobactinate(3-) + 2 iron(2+) + FMN + 2 hydron  (cytosol)

338. Ferroxamine reductase
   2 Generic ferrioxamine-Fe-III + FMNH2(2-) -> 2 iron(2+) + 2 Ferroxamine minus Fe(3) + FMN + 2 hydron  (cytosol)
   Genes: CNLHDLOB_04632

339. Fe-enterobactin reduction (Fe(III)-unloading)
   2 Fe-enterobactin + FMNH2(2-) -> 2 enterobactin + 2 iron(2+) + FMN + 2 hydron  (cytosol)

340. FMNH2-dependent monooxygenase (methanesulfonate)
   FMNH2(2-) + methanesulfonate + dioxygen -> formaldehyde + FMN + water + hydron + sulfite  (cytosol)
   Genes: CNLHDLOB_00998

341. Coprogen(Fe(III)) reductase
   2 Coprogen + FMNH2(2-) -> 2 Coprogen unloaded (no Fe(III)) + 2 iron(2+) + FMN + 2 hydron  (cytosol)

342. Dihydroneopterin aldolase reversible
   Dihydroneopterin <-> 2-amino-6-(hydroxymethyl)-7,8-dihydropteridin-4-ol + (Z)-1,2-ethenediol  (cytosol)
   Genes: CNLHDLOB_03174

343. CDP-Diacylglycerol pyrophostatase (n-C12:0)
   CDP-1,2-didodecanoylglycerol + water -> cytidine 5'-monophosphate(2-) + 2 hydron + 1,2-didodecanoyl-sn-glycerol 3-phosphate  (cytosol)
   Genes: CNLHDLOB_04100

344. Phosphatidylserine syntase (n-C12:0)
   CDP-1,2-didodecanoylglycerol + L-serine -> cytidine 5'-monophosphate(2-) + hydron + Phosphatidylserine (didodecanoyl, n-C12:0)  (cytosol)
   Genes: CNLHDLOB_02631

345. Acyl-phosphate:glycerol-3-phosphate acyltransferase (C18:1)
   sn-glycerol 3-phosphate(2-) + Octadecanoyl-phosphate (n-C18:1) -> 1-octadec-11-enoyl-sn-glycerol 3-phosphate + hydron + hydrogenphosphate  (cytosol)
   Genes: CNLHDLOB_03175

346. Acylphosphatase (C18:1)
   water + Octadecanoyl-phosphate (n-C18:1) -> 2 hydron + oleate + hydrogenphosphate  (cytosol)
   Genes: CNLHDLOB_01031

347. 2-acyl-glycerophospho-glycerol acyltransferase (n-C18:1)
   2-Acyl-sn-glycero-3-phosphoglycerol (n-C18:1) + ATP(4-) + oleate -> adenosine 5'-monophosphate(2-) + Phosphatidylglycerol (dioctadec-11-enoyl, n-C18:1) + diphosphate(3-)  (cytosol)
   Genes: CNLHDLOB_02852

348. 2-acyl-glycerophospho-ethanolamine acyltransferase (n-C18:1)
   2-Acyl-sn-glycero-3-phosphoethanolamine (n-C18:1) + ATP(4-) + oleate -> adenosine 5'-monophosphate(2-) + Phosphatidylethanolamine (dioctadec-11-enoyl, n-C18:1) + diphosphate(3-)  (cytosol)
   Genes: CNLHDLOB_02852

349. L-methionine-S-oxide reductase
   L-methionine (S)-S-oxide + Reduced thioredoxin -> water + L-methionine + Oxidized thioredoxin  (cytosol)
   Genes: (CNLHDLOB_02628 and CNLHDLOB_04493) or (CNLHDLOB_03911 and CNLHDLOB_04493) or (CNLHDLOB_03673 and CNLHDLOB_02628) or (CNLHDLOB_03673 and CNLHDLOB_03911)

350. L-methionine-R-sulfoxide reductase
   L-methionine (R)-S-oxide + Reduced thioredoxin -> water + L-methionine + Oxidized thioredoxin  (cytosol)
   Genes: (CNLHDLOB_02628 and CNLHDLOB_01826) or (CNLHDLOB_03911 and CNLHDLOB_01826) or (CNLHDLOB_01879 and CNLHDLOB_03911) or (CNLHDLOB_01879 and CNLHDLOB_02628)

351. Ribonucleoside-diphosphate reductase (GDP)
   GDP(3-) + Reduced thioredoxin -> dGDP(3-) + water + Oxidized thioredoxin  (cytosol)
   Genes: (CNLHDLOB_03911 and CNLHDLOB_02293 and CNLHDLOB_02294) or (CNLHDLOB_02628 and CNLHDLOB_02293 and CNLHDLOB_02294)

352. Hydrogen peroxide reductase (thioredoxin)
   hydrogen peroxide + Reduced thioredoxin -> 2 water + Oxidized thioredoxin  (cytosol)
   Genes: (CNLHDLOB_03911 and CNLHDLOB_02525) or CNLHDLOB_01758 or (CNLHDLOB_02628 and CNLHDLOB_02525)

353. DsbD reductase
   Fused thiol:disulfide interchange protein (oxidized) + Reduced thioredoxin -> Fused thiol:disulfide interchange protein (reduced) + Oxidized thioredoxin  (cytosol)
   Genes: (CNLHDLOB_02628 and CNLHDLOB_04400) or (CNLHDLOB_03911 and CNLHDLOB_04400)

354. Heme O synthase
   2-trans,6-trans-farnesyl diphosphate(3-) + water + ferroheme b(2-) -> ferroheme o(2-) + diphosphate(3-)  (cytosol)
   Genes: CNLHDLOB_00500

355. isochorismate synthase
   chorismate(2-) -> isochorismate(2-)  (cytosol)
   Genes: CNLHDLOB_00655

356. Dihydroneopterin monophosphate dephosphorylase
   7,8-dihydroneopterin 3'-phosphate(2-) + water -> Dihydroneopterin + hydrogenphosphate  (cytosol)

357. Dihydroneopterin epimerase
   Dihydroneopterin <-> 7,8-dihydromonapterin  (cytosol)
   Genes: CNLHDLOB_03174

358. Cyanide sulfurtransferase
   hydrogen cyanide + Thiosulfate -> hydron + sulfite + thiocyanate  (cytosol)
   Genes: CNLHDLOB_03545 or CNLHDLOB_02682 or CNLHDLOB_02567

359. glutaminase
   L-glutamine + water -> L-glutamate(1-) + ammonium  (cytosol)
   Genes: CNLHDLOB_00556 or CNLHDLOB_01604

360. DTDP-4-amino-4,6-dideoxy-D-glucose transaminase
   dTDP-4-dehydro-6-deoxy-alpha-D-glucose(2-) + L-glutamate(1-) -> 2-oxoglutarate(2-) + DTDP-4-amino-4,6-dideoxy-D-galactose  (cytosol)
   Genes: CNLHDLOB_03921

361. L-ascorbate 6-phosphate lactonase
   L-ascorbate-6-phosphate + water -> 3-dehydro-L-gulonate 6-phosphate + hydron  (cytosol)
   Genes: CNLHDLOB_04464

362. Phosphonate hydrogenase (periplasm)
   water + hydrogenphosphite -> dihydrogen + hydrogenphosphate  (periplasm)
   Genes: CNLHDLOB_00456

363. Cyanide sulfurtransferase (periplasmic)
   hydrogen cyanide + Thiosulfate -> hydron + sulfite + thiocyanate  (periplasm)
   Genes: CNLHDLOB_01414

364. superoxide dismutase, EC 1.15.1.1
   2 hydron + 2 superoxide -> hydrogen peroxide + dioxygen  (periplasm)
   Genes: CNLHDLOB_01693

365. Core oligosaccharide lipid A:hexadecanoate transferase (n-C16:0) (extracellular membrane)
   Core oligosaccharide lipid A + hydron + hexadecanoate -> water + Hepta-acylated core oligosaccharide lipid A (E. coli)  (extracellular space)
   Genes: CNLHDLOB_00685

366. Lipid A:hexadecanoate transferase (n-C16:0) (extracellular membrane)
   hydron + hexadecanoate + (Kdo)2-lipid A(6-) (E. coli) -> water + Hepta-acylated KDO(2)-lipid (A)  (extracellular space)
   Genes: CNLHDLOB_00685

367. Enterobacterial common antigen polymerase (periplasm)
   2 alpha-D-FucNAc4-(1->4)-beta-D-ManNAcA-(1->4)-D-GlcNAc-undecaprenyl diphosphate(3-) -> (enterobacterial common antigen)x2 undecaprenyl-diphosphate + hydron + ditrans,polycis-undecaprenyl diphosphate(3-)  (periplasm)
   Genes: CNLHDLOB_03915 and CNLHDLOB_03924

368. Enterobacterial common antigen polymerase (periplasm)
   (enterobacterial common antigen)x2 undecaprenyl-diphosphate + alpha-D-FucNAc4-(1->4)-beta-D-ManNAcA-(1->4)-D-GlcNAc-undecaprenyl diphosphate(3-) -> (enterobacterial common antigen)x3 undecaprenyl-diphosphate + hydron + ditrans,polycis-undecaprenyl diphosphate(3-)  (periplasm)
   Genes: CNLHDLOB_03915 and CNLHDLOB_03924

369. Enterobacterial common antigen polymerase (periplasm)
   (enterobacterial common antigen)x3 undecaprenyl-diphosphate + alpha-D-FucNAc4-(1->4)-beta-D-ManNAcA-(1->4)-D-GlcNAc-undecaprenyl diphosphate(3-) -> (enterobacterial common antigen)x4 undecaprenyl-diphosphate + hydron + ditrans,polycis-undecaprenyl diphosphate(3-)  (periplasm)
   Genes: CNLHDLOB_03915 and CNLHDLOB_03924

370. Enterobacterial common antigen (x4) O-antigen ligase (periplasm)
   Core oligosaccharide lipid A + (enterobacterial common antigen)x4 undecaprenyl-diphosphate -> (enterobacterial common antigen)x4 core oligosaccharide lipid A + hydron + ditrans,polycis-undecaprenyl diphosphate(3-)  (periplasm)
   Genes: GAP

371. Lipid A core kinase (periplasm)
   Core oligosaccharide lipid A + ditrans,polycis-undecaprenyl diphosphate(3-) -> Core oligosaccharide lipid A diphosphate + ditrans,polycis-undecaprenyl phosphate(2-)  (periplasm)
   Genes: CNLHDLOB_02235

372. Fe(III)hydroxamate reductase
   2 Fe(III)hydroxamate + 1,5-dihydroriboflavin -> 2 iron(2+) + 2 Fe(III)hydoxamate, unloaded + 2 hydron + riboflavin  (cytosol)

373. Fe-enterobactin reduction (Fe(III)-unloading)
   2 Fe-enterobactin + 1,5-dihydroriboflavin -> 2 enterobactin + 2 iron(2+) + 2 hydron + riboflavin  (cytosol)

374. 4-amino-4-deoxy-L-arabinotransferase (LPS lipid A modification, periplasmic face of membrane))
   Core oligosaccharide lipid A + Undecaprenyl phosphate-4-amino-4-deoxy-L-arabinose -> 4-Amino-4-deoxy-L-arabinose modified core oligosaccharide lipid A + ditrans,polycis-undecaprenyl phosphate(2-)  (periplasm)
   Genes: CNLHDLOB_02318

375. N-Acetyl-D-glucosamine(anhydrous)N-Acetylmuramyl-tetrapeptide amidase
   N-Acetyl-D-glucosamine(anhydrous)N-Acetylmuramyl-tetrapeptide + water -> L-alanine-D-glutamate-meso-2,6-diaminoheptanedioate-D-alanine + N-Acetyl-D-glucosamine(anhydrous)N-Acetylmuramic acid  (cytosol)
   Genes: CNLHDLOB_00105

376. Tetrapeptide L,D-carboxypeptidase
   L-alanine-D-glutamate-meso-2,6-diaminoheptanedioate-D-alanine + water -> L-alanine-D-glutamate-meso-2,6-diaminoheptanedioate + D-alanine  (cytosol)
   Genes: CNLHDLOB_01287

377. L-alanyl-gamma-D-glutamyl-meso-diaminopimelate hydrolase
   L-alanine-D-glutamate-meso-2,6-diaminoheptanedioate + water -> meso-2,6-diaminopimelic acid dizwitterion + L-alanyl-D-glutamate(1-)  (cytosol)
   Genes: CNLHDLOB_01433

378. UDP-N-acetylmuramate:L-alanyl-gamma-D-glutamyl-meso-diaminopimelate ligase
   L-alanine-D-glutamate-meso-2,6-diaminoheptanedioate + ATP(4-) + UDP-N-acetyl-alpha-D-muramate(3-) -> ADP(3-) + hydron + hydrogenphosphate + UDP-N-acetyl-alpha-D-muramoyl-L-alanyl-D-gamma-glutamyl-meso-2,6-diaminoheptanedioate(4-)  (cytosol)
   Genes: CNLHDLOB_04505

379. D-Amino acid dehydrogenase
   D-alanine + Flavin adenine dinucleotide oxidized + water -> FADH2(2-) + ammonium + pyruvate  (cytosol)
   Genes: CNLHDLOB_01283

380. UDP-N-acetylmuramate:L-alanyl-gamma-D-glutamyl-meso-diaminopimelate-D-alanine ligase
   L-alanine-D-glutamate-meso-2,6-diaminoheptanedioate-D-alanine + ATP(4-) + UDP-N-acetyl-alpha-D-muramate(3-) -> ADP(3-) + hydron + hydrogenphosphate + UDP-N-acetylmuramoyl-L-alanyl-D-gamma-glutamyl-meso-2,6-diaminopimelate-D-alanine  (cytosol)
   Genes: CNLHDLOB_04505

381. UDP-N-acetylmuramoyl-L-alanyl-D-gamma-glutamyl-meso-2,6-diaminopimelate-D-alanine L,D-carboxypeptidase
   water + UDP-N-acetylmuramoyl-L-alanyl-D-gamma-glutamyl-meso-2,6-diaminopimelate-D-alanine -> D-alanine + UDP-N-acetyl-alpha-D-muramoyl-L-alanyl-D-gamma-glutamyl-meso-2,6-diaminoheptanedioate(4-)  (cytosol)
   Genes: CNLHDLOB_01287

382. N-Acetyl-D-glucosamine(anhydrous)N-Acetylmuramyl beta -1,4-N-acetylglucosaminidase
   N-Acetyl-D-glucosamine(anhydrous)N-Acetylmuramic acid + water -> N-acetyl-D-glucosamine + 1,6-anhydro-N-acetyl-beta-muramate  (cytosol)
   Genes: CNLHDLOB_01168

383. 2,3-diaminopropionate amonnia lyase
   2,3-diaminopropionate + water -> 2 ammonium + pyruvate  (cytosol)
   Genes: CNLHDLOB_02909

384. Aerobactin reductase
   2 Aerobactin + 1,5-dihydroriboflavin -> 2 aerobactinate(3-) + 2 iron(2+) + 2 hydron + riboflavin  (cytosol)

385. Ferroxamine reductase
   2 Generic ferrioxamine-Fe-III + 1,5-dihydroriboflavin -> 2 iron(2+) + 2 Ferroxamine minus Fe(3) + 2 hydron + riboflavin  (cytosol)
   Genes: CNLHDLOB_04632

386. Ferrichrome reductase
   2 Ferrichrome + 1,5-dihydroriboflavin -> 2 iron(2+) + 2 Ferrichrome minus Fe(III) + 2 hydron + riboflavin  (cytosol)

387. Coprogen(Fe(III)) reductase
   2 Coprogen + 1,5-dihydroriboflavin -> 2 Coprogen unloaded (no Fe(III)) + 2 iron(2+) + 2 hydron + riboflavin  (cytosol)

388. Alpha-amylase
   1,4-alpha-D-glucan -> Maltohexaose  (cytosol)
   Genes: CNLHDLOB_01973

389. Alpha-amylase (periplasm)
   1,4-alpha-D-glucan -> Maltohexaose  (periplasm)
   Genes: CNLHDLOB_03695

390. N-Acetyl-D-glucosamine(anhydrous)N-Acetylmuramyl-tetrapeptide L,D-carboxypeptidase
   N-Acetyl-D-glucosamine(anhydrous)N-Acetylmuramyl-tetrapeptide + water -> D-alanine + N-Acetyl-D-glucosamine(anhydrous)N-Acetylmuramyl-tripeptide  (cytosol)
   Genes: CNLHDLOB_01287

391. N-Acetyl-D-glucosamine(anhydrous)N-Acetylmuramyl-tripeptide amidase
   N-Acetyl-D-glucosamine(anhydrous)N-Acetylmuramyl-tripeptide + water -> L-alanine-D-glutamate-meso-2,6-diaminoheptanedioate + N-Acetyl-D-glucosamine(anhydrous)N-Acetylmuramic acid  (cytosol)
   Genes: CNLHDLOB_00105

392. N-Acetyl-D-glucosamine(anhydrous)N-Acetylmuramyl-tripeptide beta -1,4-N-acetylglucosaminidase
   N-Acetyl-D-glucosamine(anhydrous)N-Acetylmuramyl-tripeptide + water -> N-acetyl-D-glucosamine + 1,6-anhydrous-N-Acetylmuramyl-tripeptide  (cytosol)
   Genes: CNLHDLOB_01168

393. Anhydrous-N-Acetylmuramyl-tripeptide amidase
   1,6-anhydrous-N-Acetylmuramyl-tripeptide + water -> L-alanine-D-glutamate-meso-2,6-diaminoheptanedioate + 1,6-anhydro-N-acetyl-beta-muramate  (cytosol)
   Genes: CNLHDLOB_00105

394. Selenophosphate synthase
   ATP(4-) + water + selanide -> adenosine 5'-monophosphate(2-) + hydrogenphosphate + Selenophosphate  (cytosol)
   Genes: CNLHDLOB_01812

395. selenophosphate:O-phospho-L-seryl-tRNASec selenium transferase
   Ecoli_panGEMs__C16638 + water + Selenophosphate -> 2 hydrogenphosphate + Ecoli_panGEMs__sectrna  (cytosol)
   Genes: CNLHDLOB_03716

396. Undecaprenyl phosphate-L-Ara4FN transferase
   ditrans,polycis-undecaprenyl phosphate(2-) + UDP-4-deoxy-4-formamido-beta-L-arabinopyranose(2-) -> Undecaprenyl phosphate-4-amino-4-formyl-L-arabinose + UDP(3-)  (cytosol)
   Genes: CNLHDLOB_02315

397. Undecaprenyl phosphate-L-Ara4FN formylase
   water + Undecaprenyl phosphate-4-amino-4-formyl-L-arabinose -> formate + Undecaprenyl phosphate-4-amino-4-deoxy-L-arabinose  (cytosol)
   Genes: CNLHDLOB_02317

398. Heptosyltransferase II (LPS core synthesis)
   ADP-L-glycero-beta-D-manno-heptose(2-) + heptosyl-(KDO)2-lipid A(6-) -> ADP(3-) + hydron + Heptosyl-heptosyl-kdo2-lipidA  (cytosol)
   Genes: CNLHDLOB_03747

399. LPS heptose kinase I (LPS core synthesis)
   ATP(4-) + Heptosyl-heptosyl-kdo2-lipidA -> ADP(3-) + hydron + Phospho-heptosyl-heptosyl-kdo2-lipidA  (cytosol)
   Genes: CNLHDLOB_03757

400. Heptosyltransferase III (LPS core synthesis)
   ADP-L-glycero-beta-D-manno-heptose(2-) + Phospho-heptosyl-heptosyl-kdo2-lipidA -> ADP(3-) + hydron + Heptosyl-phospho-heptosyl-heptosyl-kdo2-lipidA  (cytosol)
   Genes: CNLHDLOB_03759

401. LPS heptose kinase II (LPS core synthesis)
   ATP(4-) + Heptosyl-phospho-heptosyl-heptosyl-kdo2-lipidA -> ADP(3-) + hydron + Phospho-heptosyl-phospho-heptosyl-heptosyl-kdo2-lipidA  (cytosol)
   Genes: CNLHDLOB_03752

402. 3-deoxy-D-manno-octulosonic acid transferase III (LPS core biosynthesis)
   CMP-3-deoxy-beta-D-manno-octulosonate(2-) + Phospho-heptosyl-phospho-heptosyl-heptosyl-kdo2-lipidA -> cytidine 5'-monophosphate(2-) + hydron + Kdo-phospho-heptosyl-phospho-heptosyl-heptosyl-kdo2-lipidA  (cytosol)
   Genes: CNLHDLOB_03751

403. Rhamnosyltransferase I (LPS core biosynthesis)
   dTDP-6-deoxy-beta-L-mannose(2-) + Kdo-phospho-heptosyl-phospho-heptosyl-heptosyl-kdo2-lipidA -> dTDP(3-) + hydron + Inner core oligosaccharide lipid A (E coli)  (cytosol)
   Genes: GAP

404. Glucosyltransferase I (LPS core synthesis)
   Inner core oligosaccharide lipid A (E coli) + UDP-alpha-D-glucose(2-) -> Glucosyl-inner core oligosaccharide lipid A + hydron + UDP(3-)  (cytosol)
   Genes: CNLHDLOB_03758

405. Galactosyltransferase I (LPS core synthesis)
   Glucosyl-inner core oligosaccharide lipid A + UDP-alpha-D-glucose(2-) -> Galactosyl-glucosyl-inner core oligosaccharide lipid A + hydron + UDP(3-)  (cytosol)
   Genes: CNLHDLOB_03755

406. Glucosyltransferase II (LPS core synthesis)
   Galactosyl-glucosyl-inner core oligosaccharide lipid A + UDP-alpha-D-glucose(2-) -> Glucosyl-galactosyl-glucosyl-inner core oligosaccharide lipid A + hydron + UDP(3-)  (cytosol)
   Genes: CNLHDLOB_03754

407. Glucosyltransferase III (LPS core synthesis)
   Glucosyl-galactosyl-glucosyl-inner core oligosaccharide lipid A + UDP-alpha-D-glucose(2-) -> Glucosyl-glucosyl-galactosyl-glucosyl-inner core oligosaccharide lipid A + hydron + UDP(3-)  (cytosol)
   Genes: CNLHDLOB_03753

408. Heptosyltransferase IV (LPS core synthesis)
   ADP-L-glycero-beta-D-manno-heptose(2-) + Glucosyl-glucosyl-galactosyl-glucosyl-inner core oligosaccharide lipid A -> ADP(3-) + Core oligosaccharide lipid A + hydron  (cytosol)
   Genes: GAP

409. ATP maintenance requirement
   ATP(4-) + water -> ADP(3-) + hydron + hydrogenphosphate  (cytosol)
   Genes: CNLHDLOB_00713 or CNLHDLOB_04427

410. Phosphoribosylaminoimidazole synthase
   ATP(4-) + 2-formamido-N(1)-(5-O-phosphonato-beta-D-ribosyl)acetamidine -> ADP(3-) + 5-amino-1-(5-phospho-D-ribosyl)imidazole + 2 hydron + hydrogenphosphate  (cytosol)
   Genes: CNLHDLOB_02544

411. Phosphoribosylaminoimidazole carboxylase
   5-amino-1-(5-phospho-D-ribosyl)imidazole + ATP(4-) + hydrogencarbonate -> 5-carboxylatoamino-1-(5-O-phosphonato-D-ribosyl)imidazole(3-) + ADP(3-) + hydron + hydrogenphosphate  (cytosol)
   Genes: CNLHDLOB_00593

412. Phospholipase A1 (phosphatidylethanolamine, n-C14:0) (periplasm)
   water + Phosphatidylethanolamine (ditetradecanoyl, n-C14:0) -> PE(0:0/14:0) + hydron + tetradecanoate  (periplasm)
   Genes: CNLHDLOB_03951

413. Phospholipase A1 (phosphatidylethanolamine, n-C16:1) (periplasm)
   water + Phosphatidylethanolamine (dihexadec-9enoyl, n-C16:1) -> 2-Acyl-sn-glycero-3-phosphoethanolamine (n-C16:1) + hydron + palmitoleate  (periplasm)
   Genes: CNLHDLOB_03951

414. Lysophospholipase L2 (2-acylglycerophosphoglycerol, n-C16:1)
   2-Acyl-sn-glycero-3-phosphoglycerol (n-C16:1) + water -> sn-glycero-3-phosphoglycerol(1-) + hydron + palmitoleate  (cytosol)
   Genes: CNLHDLOB_03955

415. Lysophospholipase L2 (2-acylglycerophosphoglycerol, n-C18:1)
   2-Acyl-sn-glycero-3-phosphoglycerol (n-C18:1) + water -> sn-glycero-3-phosphoglycerol(1-) + hydron + oleate  (cytosol)
   Genes: CNLHDLOB_03955

416. Lysophospholipase L2 (2-acylglycerophosphoethanolamine, n-C14:1)
   2-Acyl-sn-glycero-3-phosphoethanolamine (n-C14:1) + water -> glycerophosphatidylethanolamine + hydron + myristoleate  (cytosol)
   Genes: CNLHDLOB_03955

417. Lysophospholipase L2 (2-acylglycerophosphoethanolamine, n-C16:1)
   2-Acyl-sn-glycero-3-phosphoethanolamine (n-C16:1) + water -> glycerophosphatidylethanolamine + hydron + palmitoleate  (cytosol)
   Genes: CNLHDLOB_03955

418. Lysophospholipase L2 (2-acylglycerophosphoethanolamine, n-C18:1)
   2-Acyl-sn-glycero-3-phosphoethanolamine (n-C18:1) + water -> glycerophosphatidylethanolamine + hydron + oleate  (cytosol)
   Genes: CNLHDLOB_03955

419. Lysophospholipase L2 (2-acylglycerophosphoglycerol, n-C18:0)
   2-Acyl-sn-glycero-3-phosphoglycerol (n-C18:0) + water -> sn-glycero-3-phosphoglycerol(1-) + hydron + octadecanoate  (cytosol)
   Genes: CNLHDLOB_03955

420. Lysophospholipase L2 (2-acylglycerophosphoglycerol, n-C14:1)
   2-Acyl-sn-glycero-3-phosphoglycerol (n-C14:1) + water -> sn-glycero-3-phosphoglycerol(1-) + hydron + myristoleate  (cytosol)
   Genes: CNLHDLOB_03955

421. Phospholipase A1 (phosphatidylethanolamine, n-C12:0) (periplasm)
   water + Phosphatidylethanolamine (didodecanoyl, n-C12:0) -> 2-Acyl-sn-glycero-3-phosphoethanolamine (n-C12:0) + dodecanoate + hydron  (periplasm)
   Genes: CNLHDLOB_03951

422. Apolipoprotein N-acyltransferase (phosphatidylethanolamine, periplasm)
   Applipoprotein + 1,2-dihexadecanoyl-sn-glycero-3-phosphoethanolamine zwitterion -> 2-hexadecanoyl-sn-glycero-3-phosphoethanolamine zwitterion + Lipoprotein  (periplasm)
   Genes: CNLHDLOB_01725 and CNLHDLOB_00719

423. Phospholipase A1 (phosphatidylethanolamine, n-C18:1) (periplasm)
   water + Phosphatidylethanolamine (dioctadec-11-enoyl, n-C18:1) -> 2-Acyl-sn-glycero-3-phosphoethanolamine (n-C18:1) + hydron + oleate  (periplasm)
   Genes: CNLHDLOB_03951

424. Phosphatidylglycerol phosphate phosphatase (periplasm, n-C14:0)
   water + Phosphatidylglycerophosphate (ditetradecanoyl, n-C14:0) -> Phosphatidylglycerol (ditetradecanoyl, n-C14:0) + hydrogenphosphate  (periplasm)
   Genes: CNLHDLOB_00490 or CNLHDLOB_01383

425. Phospholipase A1 (phosphatidylglycerol, n-C14:0) (periplasm)
   water + Phosphatidylglycerol (ditetradecanoyl, n-C14:0) -> 2-Acyl-sn-glycero-3-phosphoglycerol (n-C14:0) + hydron + tetradecanoate  (periplasm)
   Genes: CNLHDLOB_03951

426. Phospholipase A2 (phosphatidylglycerol, n-C14:0) (periplasm)
   water + Phosphatidylglycerol (ditetradecanoyl, n-C14:0) -> 1-tetradecanoyl-sn-glycero-3-phospho-(1'-sn-glycerol)(1-) + hydron + tetradecanoate  (periplasm)
   Genes: CNLHDLOB_03951

427. Cardiolipin synthase (periplasmic, n-C14:0)
   2 Phosphatidylglycerol (ditetradecanoyl, n-C14:0) <-> Cardiolipin (tetratetradecanoyl, n-C14:0) + glycerol  (periplasm)
   Genes: CNLHDLOB_01349 or CNLHDLOB_00851

428. Cardiolipin hydrolase (periplasm, n-C14:0)
   Cardiolipin (tetratetradecanoyl, n-C14:0) + water -> hydron + 1,2-dimyrsitoylphosphatidate(2-) + Phosphatidylglycerol (ditetradecanoyl, n-C14:0)  (periplasm)

429. Phospholipase A2 (phosphatidate, n-C14:0) (periplasm)
   water + 1,2-dimyrsitoylphosphatidate(2-) -> 1-tetradecanoyl-sn-glycerol 3-phosphate + hydron + tetradecanoate  (periplasm)
   Genes: CNLHDLOB_03951

430. Lysophospholipase L1 (2-acylglycerophosphotidate, n-C14:0) (periplasm)
   1-tetradecanoyl-sn-glycerol 3-phosphate + water -> sn-glycerol 3-phosphate(2-) + hydron + tetradecanoate  (periplasm)
   Genes: CNLHDLOB_00565

431. Phospholipase A1 (phosphatidate, n-C14:0) (periplasm)
   water + 1,2-dimyrsitoylphosphatidate(2-) -> 2-tetradecanoyl-sn-glycerol 3-phosphate + tetradecanoate  (periplasm)
   Genes: CNLHDLOB_03951

432. Cardiolipin synthase (periplasmic, n-C18:0)
   2 Phosphatidylglycerol (dioctadecanoyl, n-C18:0) <-> Cardiolipin (tetraoctadecanoyl, n-C18:0) + glycerol  (periplasm)
   Genes: CNLHDLOB_01349 or CNLHDLOB_00851

433. Cardiolipin hydrolase (periplasm, n-C18:0)
   Cardiolipin (tetraoctadecanoyl, n-C18:0) + water -> hydron + 1,2-dioctadecanoyl-sn-glycerol 3-phosphate + Phosphatidylglycerol (dioctadecanoyl, n-C18:0)  (periplasm)

434. Phosphatidate phosphatase (periplasmic, n-C18:0)
   water + 1,2-dioctadecanoyl-sn-glycerol 3-phosphate -> 1,2-dioctadecanoyl-sn-glycerol + hydrogenphosphate  (periplasm)
   Genes: CNLHDLOB_01383

435. Phospholipase A2 (phosphatidate, n-C18:0) (periplasm)
   water + 1,2-dioctadecanoyl-sn-glycerol 3-phosphate -> 1-stearoyl-sn-glycero-3-phosphate(2-) + hydron + octadecanoate  (periplasm)
   Genes: CNLHDLOB_03951

436. Phospholipase A1 (phosphatidate, n-C18:0) (periplasm)
   water + 1,2-dioctadecanoyl-sn-glycerol 3-phosphate -> 2-octadecanoyl-sn-glycerol 3-phosphate + octadecanoate  (periplasm)
   Genes: CNLHDLOB_03951

437. Phospholipase A1 (phosphatidylglycerol, n-C18:0) (periplasm)
   water + Phosphatidylglycerol (dioctadecanoyl, n-C18:0) -> 2-Acyl-sn-glycero-3-phosphoglycerol (n-C18:0) + hydron + octadecanoate  (periplasm)
   Genes: CNLHDLOB_03951

438. Phospholipase A2 (phosphatidylglycerol, n-C18:0) (periplasm)
   water + Phosphatidylglycerol (dioctadecanoyl, n-C18:0) -> 1-octadecanoyl-sn-glycero-3-phospho-(1'-sn-glycerol)(1-) + hydron + octadecanoate  (periplasm)
   Genes: CNLHDLOB_03951

439. Cardiolipin synthase (periplasmic, n-C18:1)
   2 Phosphatidylglycerol (dioctadec-11-enoyl, n-C18:1) <-> Cardiolipin (tetraoctadec-11-enoyl, n-C18:1) + glycerol  (periplasm)
   Genes: CNLHDLOB_01349 or CNLHDLOB_00851

440. Cardiolipin hydrolase (periplasm, n-C18:1)
   Cardiolipin (tetraoctadec-11-enoyl, n-C18:1) + water -> hydron + 1,2-dioctadec-11-enoyl-sn-glycerol 3-phosphate + Phosphatidylglycerol (dioctadec-11-enoyl, n-C18:1)  (periplasm)

441. Phospholipase A1 (phosphatidate, n-C18:1) (periplasm)
   water + 1,2-dioctadec-11-enoyl-sn-glycerol 3-phosphate -> 2-octadec-11-enoyl-sn-glycerol 3-phosphate + oleate  (periplasm)
   Genes: CNLHDLOB_03951